28080.85 (emmamglass/PATHGENN): Phenylalanine, tyrosine and tryptophan biosynthesis
Organism: Campylobacter upsaliensis
18 reactions and 20 genes.
The model file names no subsystems; reactions are grouped by the subsystem or pathway that their identifiers have in BiGG, VMH, KEGG or MetaCyc, so a group may be only a fragment of its pathway.
Identifiers like cux:CUP3940_0242 are KEGG genes, often of other species, which seem to stand in for this genome's matching genes.

1. ATP:shikimate 3-phosphotransferase, EC 2.7.1.71
   Shikimate + ATP <-> 3-phosphoshikimate + ADP + H+  (cytosol)
   Genes: cux:CUP3940_0242

2. 3-Phosphoshikimate 1-Carboxyvinyltransferase, EC 2.5.1.19
   Phosphoenolpyruvate + 3-phosphoshikimate -> Phosphate + 5-O--1-Carboxyvinyl-3-phosphoshikimate  (cytosol)
   Genes: cux:CUP3940_0979

3. Chorismate Synthase, EC 4.2.3.5
   5-O--1-Carboxyvinyl-3-phosphoshikimate -> Phosphate + Chorismate  (cytosol)
   Genes: cux:CUP3940_0307

4. ANS, EC 4.1.3.27
   Chorismate + L-Glutamine -> Anthranilate + Pyruvate + L-Glutamate + H+  (cytosol)
   Genes: fper:ACH24_03300 or cux:CUP3940_0904 or cux:CUP3940_0905

5. ANPRT, EC 2.4.2.18
   Anthranilate + PRPP -> PPi + H+ + N-5-phosphoribosyl-anthranilate  (cytosol)
   Genes: cux:CUP3940_0905 or daa:AKL17_1428

6. Pra Isomerase, EC 5.3.1.24
   N-5-phosphoribosyl-anthranilate <-> 1-(2-carboxyphenylamino)-1-deoxyribulose 5-phosphate  (cytosol)
   Genes: cux:CUP3940_0906

7. 1-(2-Carboxyphenylamino)-1-deoxy-D-ribulose-5-phosphate, EC 4.1.1.48
   H+ + 1-(2-carboxyphenylamino)-1-deoxyribulose 5-phosphate -> Indoleglycerol phosphate + H2O + CO2  (cytosol)
   Genes: cux:CUP3940_1219

8. (1S,2R)-1-C-(Indol-3-Yl)Glycerol 3-Phosphate D-Glyceraldehyde-3-Phosphate-Lyase, EC 4.1.2.8, 4.2.1.20
   Indoleglycerol phosphate <-> Glyceraldehyde3-phosphate + indol  (cytosol)
   Genes: cux:CUP3940_0908 or cux:CUP3940_0907

9. L-Serine hydro-lyase (adding indoleglycerol-phosphate), EC 4.2.1.122, 4.2.1.20
   L-Serine + indol -> L-Tryptophan + H2O  (cytosol)
   Genes: cux:CUP3940_0908 or cux:CUP3940_0907

10. Chorismate Pyruvate-Lyase (Amino-Accepting; Anthranilate-Forming), EC 4.1.3.27
   NH3 + Chorismate -> H2O + Pyruvate + H+ + Anthranilate  (cytosol)
   Genes: fper:ACH24_03300 or cux:CUP3940_0904 or cux:CUP3940_0905

11. Chorismate Mutase, EC 5.4.99.5
   Chorismate -> Prephenate  (cytosol)
   Genes: cux:CUP3940_1018

12. Prephenate Dehydrogenase, EC 1.3.1.12
   Prephenate + NAD -> NADH + CO2 + p-hydroxyphenylpyruvate  (cytosol)
   Genes: cux:CUP3940_1395

13. Prephenate Dehydratase, EC 4.2.1.51, 4.2.1.91
   H+ + Prephenate -> H2O + CO2 + Phenylpyruvate  (cytosol)
   Genes: cux:CUP3940_1018 or ror:RORB6_24320 or peg:E5R92_00700 or bfm:BP422_23775

14. Dahpsyn-Rxn.N, EC 2.5.1.54, 4.1.2.15
   D-Erythrose4-phosphate + H2O + Phosphoenolpyruvate -> Phosphate + DAHP  (cytosol)
   Genes: cux:CUP3940_0942

15. 3-Dehydroquinate-Synthase-Rxn.D, EC 4.2.3.4
   DAHP -> 5-Dehydroquinate + Phosphate  (cytosol)
   Genes: cux:CUP3940_0561

16. 3-DEHYDROQUINATE-DEHYDRATASE-RXN, EC 4.2.1.10
   5-Dehydroquinate <-> H2O + 3-Dehydroshikimate  (cytosol)
   Genes: cux:CUP3940_0633

17. Shikimate 5-Dehydrogenase, EC 1.1.1.25, 1.1.1.282
   NADP + Shikimate <-> 3-Dehydroshikimate + NADPH + H+  (cytosol)
   Genes: cux:CUP3940_1049

18. L-Arogenate hydro-lyase (decarboxylating), EC 4.2.1.51, 4.2.1.91
   Pretyrosine + H+ -> H2O + CO2 + L-Phenylalanine  (cytosol)
   Genes: cux:CUP3940_1018 or ror:RORB6_24320 or peg:E5R92_00700 or bfm:BP422_23775